GintestinalisAssemblageBGS (maureencarey/paradigm): Transport (part 1 of 2)
Organism: an organism or community that the file does not name
140 reactions and 24 genes.
The model file names no subsystems; reactions are grouped by the subsystem or pathway that their identifiers have in BiGG, VMH, KEGG or MetaCyc, so a group may be only a fragment of its pathway.

1. Inositol transport in via proton symport
   H+ [extracellular space] + Myo-Inositol [extracellular space] => H+ [cytosol] + Myo-Inositol [cytosol]
   Genes: GL50581_1661-t26_1-p1
   MetaNetX MNXR100841

2. CDP-diacylglycerol-inositol 3-phosphatidyltransferase
   0.01 CDP-Diacylglycerol + Myo-Inositol => CMP + H+ + 0.01 Phosphatidyl 1D myo inositol  (cytosol)

3. PTD1INOt
   Phosphatidyl 1D myo inositol [cytosol] <=> Phosphatidyl 1D myo inositol [extracellular]

4. D-fructose transport via PEP:Pyr PTS
   D-Fructose [extracellular space] + Phosphoenolpyruvate [cytosol] => D-Fructose 1-phosphate [cytosol] + Pyruvate [cytosol]
   Genes: GL50581_4299-t26_1-p1
   MetaNetX MNXR99661

5. Molybdate transport via ABC system, EC 3.6.3.29
   ATP [cytosol] + H2O [cytosol] + Molybdate [extracellular space] => ADP [cytosol] + H+ [cytosol] + Molybdate [cytosol] + Phosphate [cytosol]
   Genes: GL50581_737-t26_1-p1
   Rhea 22021, 22023; MetaNetX MNXR101689

6. Sulfate transport via ABC system, EC 3.6.3.25
   ATP [cytosol] + H2O [cytosol] + Sulfate [extracellular space] => ADP [cytosol] + H+ [cytosol] + Phosphate [cytosol] + Sulfate [cytosol]
   Genes: GL50581_2283-t26_1-p1 or GL50581_737-t26_1-p1
   Rhea 10195, 10193; MetaNetX MNXR104655

7. Thiosulfate transport via ABC system, EC 3.6.3.25
   ATP [cytosol] + H2O [cytosol] + Thiosulfate [extracellular space] => ADP [cytosol] + H+ [cytosol] + Phosphate [cytosol] + Thiosulfate [cytosol]
   Genes: GL50581_2283-t26_1-p1 or GL50581_737-t26_1-p1
   Rhea 29871, 29872; MetaNetX MNXR104964

8. D-methionine transport via ABC system
   ATP [cytosol] + H2O [cytosol] + D-Methionine [extracellular space] => ADP [cytosol] + H+ [cytosol] + D-Methionine [cytosol] + Phosphate [cytosol]
   Genes: GL50581_453-t26_1-p1
   Rhea 29768, 29767; MetaNetX MNXR101472

9. Proline betaine transport in via ABC system, EC 3.6.3.32
   ATP [cytosol] + H2O [cytosol] + Proline betaine [extracellular space] => ADP [cytosol] + H+ [cytosol] + Phosphate [cytosol] + Proline betaine [cytosol]
   Genes: GL50581_3481-t26_1-p1
   MetaNetX MNXR103193

10. Phosphate transport via ABC system, EC 3.6.3.27
   ATP [cytosol] + H2O [cytosol] + Phosphate [extracellular space] => ADP [cytosol] + H+ [cytosol] + 2 Phosphate [cytosol]
   Genes: GL50581_2316-t26_1-p1
   Rhea 24442, 24441; MetaNetX MNXR102870

11. Spermidine transport via ABC system, EC 3.6.3.31
   ATP [cytosol] + H2O [cytosol] + Spermidine [extracellular space] => ADP [cytosol] + H+ [cytosol] + Phosphate [cytosol] + Spermidine [cytosol]
   Genes: GL50581_737-t26_1-p1 or GL50581_826-t26_1-p1
   Rhea 30000, 30002; MetaNetX MNXR104494

12. Iron (III) transport via ABC system, EC 3.6.3.30
   ATP [cytosol] + Iron (Fe3+) [extracellular space] + H2O [cytosol] => ADP [cytosol] + Iron (Fe3+) [cytosol] + H+ [cytosol] + Phosphate [cytosol]
   Genes: GL50581_1742-t26_1-p1
   Rhea 12334, 12333; MetaNetX MNXR99525

13. Putrescine transport via ABC system, EC 3.6.3.31
   ATP [cytosol] + H2O [cytosol] + Putrescine [extracellular space] => ADP [cytosol] + H+ [cytosol] + Phosphate [cytosol] + Putrescine [cytosol]
   Genes: GL50581_826-t26_1-p1
   Rhea 29998, 29997; MetaNetX MNXR103338

14. Na+/K+ Exchanging ATPase, EC 3.6.3.9
   ATP [cytosol] + H2O [cytosol] + Potassium [extracellular space] + Sodium [cytosol] => ADP [cytosol] + H+ [cytosol] + Potassium [cytosol] + Sodium [extracellular space] + Phosphate [cytosol]
   Genes: GL50581_28-t26_1-p1
   Rhea 18353, 18355; MetaNetX MNXR102074

15. Inositol transport in via ABC transport
   ATP [cytosol] + H2O [cytosol] + Myo-Inositol [extracellular space] => ADP [cytosol] + H+ [cytosol] + Myo-Inositol [cytosol] + Phosphate [cytosol]
   Genes: GL50581_1717-t26_1-p1
   MetaNetX MNXR100846

16. Arsenobetaine transport in via ABC system
   ARSENOBETAINE C5H11AsO2 [extracellular space] + ATP [cytosol] + H2O [cytosol] => ADP [cytosol] + ARSENOBETAINE C5H11AsO2 [cytosol] + H+ [cytosol] + Phosphate [cytosol]
   Genes: GL50581_3481-t26_1-p1
   MetaNetX MNXR95961

17. Calcium efflux  via ABC system, EC 3.6.3.8
   ATP [cytosol] + Calcium [cytosol] + H2O [cytosol] => ADP [cytosol] + Calcium [extracellular space] + H+ [cytosol] + Phosphate [cytosol]
   Genes: GL50581_4551-t26_1-p1
   Rhea 18108, 18105; MetaNetX MNXR96435

18. Ferrichrome transport via ABC system
   ATP [cytosol] + Ferrichrome C24H38FeN9O11 [extracellular space] + H2O [cytosol] => ADP [cytosol] + Ferrichrome C24H38FeN9O11 [cytosol] + H+ [cytosol] + Phosphate [cytosol]
   Genes: GL50581_2438-t26_1-p1 or GL50581_826-t26_1-p1
   MetaNetX MNXR99581

19. Cobalt transport via ABC system
   ATP [cytosol] + Co2+ [extracellular space] + H2O [cytosol] => ADP [cytosol] + Co2+ [cytosol] + H+ [cytosol] + Phosphate [cytosol]
   Genes: GL50581_2438-t26_1-p1
   Rhea 32780, 32779; MetaNetX MNXR96862

20. L-proline transport via ABC system
   ATP [cytosol] + H2O [cytosol] + L-Proline [extracellular space] => ADP [cytosol] + H+ [cytosol] + Phosphate [cytosol] + L-Proline [cytosol]
   Genes: GL50581_2283-t26_1-p1
   Rhea 29818, 29817; MetaNetX MNXR103210

21. L-glutamine transport via ABC system, EC 3.6.3.21
   ATP [cytosol] + L-Glutamine [extracellular space] + H2O [cytosol] => ADP [cytosol] + L-Glutamine [cytosol] + H+ [cytosol] + Phosphate [cytosol]
   Genes: GL50581_2283-t26_1-p1
   Rhea 29895, 29896; MetaNetX MNXR100258

22. Taurine transport via ABC system, EC 3.6.3.36
   ATP [cytosol] + H2O [cytosol] + Taurine C2H7NO3S [extracellular space] => ADP [cytosol] + H+ [cytosol] + Phosphate [cytosol] + Taurine C2H7NO3S [cytosol]
   Genes: GL50581_1742-t26_1-p1
   Rhea 14613, 14616; MetaNetX MNXR104732

23. Ferroxamine transport via ABC system
   ATP [cytosol] + Ferroxamine C25H46FeN6O8 [extracellular space] + H2O [cytosol] => ADP [cytosol] + Ferroxamine C25H46FeN6O8 [cytosol] + H+ [cytosol] + Phosphate [cytosol]
   Genes: GL50581_2438-t26_1-p1
   MetaNetX MNXR99583

24. Iron (II) transport via ABC system
   ATP [cytosol] + Fe2+ [extracellular space] + H2O [cytosol] => ADP [cytosol] + Fe2+ [cytosol] + H+ [cytosol] + Phosphate [cytosol]
   Genes: GL50581_3962-t26_1-p1
   MetaNetX MNXR99504

25. Glycine betaine transport via ABC system
   ATP [cytosol] + Glycine betaine [extracellular space] + H2O [cytosol] => ADP [cytosol] + Glycine betaine [cytosol] + H+ [cytosol] + Phosphate [cytosol]
   Genes: GL50581_2283-t26_1-p1 or GL50581_3481-t26_1-p1
   Rhea 32784, 32786; MetaNetX MNXR100314

26. L-methionine transport via ABC system
   ATP [cytosol] + H2O [cytosol] + L-Methionine [extracellular space] => ADP [cytosol] + H+ [cytosol] + L-Methionine [cytosol] + Phosphate [cytosol]
   Genes: GL50581_453-t26_1-p1
   Rhea 29781, 32830; MetaNetX MNXR101489

27. Magnesium transport via ABC system, EC 3.6.3.2
   ATP [cytosol] + H2O [cytosol] + Magnesium [extracellular space] => ADP [cytosol] + H+ [cytosol] + Magnesium [cytosol] + Phosphate [cytosol]
   Genes: GL50581_4551-t26_1-p1
   Rhea 10261, 10263; MetaNetX MNXR101505

28. Nickel transport via ABC system, EC 3.6.3.24
   ATP [cytosol] + H2O [cytosol] + Nickel [extracellular space] => ADP [cytosol] + H+ [cytosol] + Nickel [cytosol] + Phosphate [cytosol]
   Genes: GL50581_453-t26_1-p1
   Rhea 15557, 15560; MetaNetX MNXR101959

29. H+-exporting ATPase, EC 3.6.3.6
   ATP [cytosol] + H2O [cytosol] + H+ [cytosol] => ADP [cytosol] + 2 H+ [extracellular space] + Phosphate [cytosol]
   Genes: GL50581_3409-t26_1-p1
   Rhea 20853, 20852; MetaNetX MNXR96133

30. Cadmium transport out via ABC system, EC 3.6.3.3, 3.6.3.46
   ATP [cytosol] + Cadmium [cytosol] + H2O [cytosol] => ADP [cytosol] + Cadmium [extracellular space] + H+ [cytosol] + Phosphate [cytosol]
   Genes: GL50581_28-t26_1-p1
   Rhea 12134, 12135; MetaNetX MNXR96495

31. L-isoleucine transport via ABC system
   ATP [cytosol] + H2O [cytosol] + L-Isoleucine [extracellular space] => ADP [cytosol] + H+ [cytosol] + L-Isoleucine [cytosol] + Phosphate [cytosol]
   Rhea 29821, 29822; MetaNetX MNXR100821

32. L-leucine transport via ABC system
   ATP [cytosol] + H2O [cytosol] + L-Leucine [extracellular space] => ADP [cytosol] + H+ [cytosol] + L-Leucine [cytosol] + Phosphate [cytosol]
   Rhea 29809, 29810; MetaNetX MNXR101054

33. Manganese transport via ABC system, EC 3.6.3.35
   ATP [cytosol] + H2O [cytosol] + Manganese [extracellular space] => ADP [cytosol] + H+ [cytosol] + Manganese [cytosol] + Phosphate [cytosol]
   Rhea 17368, 17365; MetaNetX MNXR101680

34. Arbutin transport via PEPPyr PTS
   Arbutin [extracellular space] + Phosphoenolpyruvate [cytosol] => Arbutin 6-phosphate [cytosol] + Pyruvate [cytosol]
   Rhea 34945, 34946; MetaNetX MNXR95932

35. Maltose transport via PEP:Pyr PTS
   Maltose [extracellular space] + Phosphoenolpyruvate [cytosol] => Maltose 6'-phosphate [cytosol] + Pyruvate [cytosol]
   MetaNetX MNXR101363

36. N-Acetyl-D-glucosamine transport via PEP:Pyr PTS
   N-Acetyl-D-glucosamine [extracellular space] + Phosphoenolpyruvate [cytosol] => N-Acetyl-D-glucosamine 6-phosphate [cytosol] + Pyruvate [cytosol]
   MetaNetX MNXR95253

37. D-mannose transport via PEP:Pyr PTS
   D-Mannose [extracellular space] + Phosphoenolpyruvate [cytosol] => D-Mannose 6-phosphate [cytosol] + Pyruvate [cytosol]
   MetaNetX MNXR101401

38. D-glucose transport via PEP:Pyr PTS
   D-Glucose [extracellular space] + Phosphoenolpyruvate [cytosol] => D-Glucose 6-phosphate [cytosol] + Pyruvate [cytosol]
   MetaNetX MNXR100237

39. Zinc transport via ABC system, EC 3.6.3.5
   ATP [cytosol] + H2O [cytosol] + Zinc [extracellular space] => ADP [cytosol] + H+ [cytosol] + Phosphate [cytosol] + Zinc [cytosol]
   Rhea 29796, 29798; MetaNetX MNXR105281

40. Choline sulfate transport in via ABC system
   ATP [cytosol] + Choline sulfate [extracellular space] + H2O [cytosol] => ADP [cytosol] + Choline sulfate [cytosol] + H+ [cytosol] + Phosphate [cytosol]
   MetaNetX MNXR96706

41. Sucrose transport via PEP:Pyr PTS
   Phosphoenolpyruvate [cytosol] + Sucrose [extracellular space] => Pyruvate [cytosol] + Sucrose 6-phosphate [cytosol]
   MetaNetX MNXR104643

42. D-glucose transport via ABC system, EC 3.6.3.17
   ATP [cytosol] + D-Glucose [extracellular space] + H2O [cytosol] => ADP [cytosol] + D-Glucose [cytosol] + H+ [cytosol] + Phosphate [cytosol]
   MetaNetX MNXR100236

43. L-valine transport via ABC system
   ATP [cytosol] + H2O [cytosol] + L-Valine [extracellular space] => ADP [cytosol] + H+ [cytosol] + Phosphate [cytosol] + L-Valine [cytosol]
   Rhea 29804, 29806; MetaNetX MNXR105187

44. Heme transport via ABC system, EC 3.6.3.41
   ATP [cytosol] + H2O [cytosol] + Protoheme C34H30FeN4O4 [extracellular space] => ADP [cytosol] + H+ [cytosol] + Protoheme C34H30FeN4O4 [cytosol] + Phosphate [cytosol]
   Rhea 19263, 19261; MetaNetX MNXR100597

45. L-histidine transport via ABC system, EC 3.6.3.21
   ATP [cytosol] + H2O [cytosol] + L-Histidine [extracellular space] => ADP [cytosol] + H+ [cytosol] + L-Histidine [cytosol] + Phosphate [cytosol]
   Rhea 29891, 29894; MetaNetX MNXR100644

46. ATP synthase three protons for one ATP
   ADP [cytosol] + 3 H+ [extracellular space] + Phosphate [cytosol] => ATP [cytosol] + H2O [cytosol] + 2 H+ [cytosol]

47. Bicarbonate transport via ABC
   ATP [cytosol] + H2O [cytosol] + Bicarbonate [extracellular space] => ADP [cytosol] + H+ [cytosol] + Bicarbonate [cytosol] + Phosphate [cytosol]
   MetaNetX MNXR96227

48. L-cysteine transport via ABC system, EC 3.6.3.21
   ATP [cytosol] + L-Cysteine [extracellular space] + H2O [cytosol] => ADP [cytosol] + L-Cysteine [cytosol] + H+ [cytosol] + Phosphate [cytosol]
   Rhea 29784, 29783; MetaNetX MNXR97025

49. Manganese transport in via proton symport
   H+ [extracellular space] + Manganese [extracellular space] => H+ [cytosol] + Manganese [cytosol]
   Rhea 29008, 29007; MetaNetX MNXR101681

50. Hexadecanoate transport via proton symport
   H+ [extracellular space] + Hexadecanoate (n-C16:0) [extracellular space] => H+ [cytosol] + Hexadecanoate (n-C16:0) [cytosol]
   MetaNetX MNXR100583

51. Crotonobetaine transport in via ABC system
   ATP [cytosol] + Crotonobetaine [extracellular space] + H2O [cytosol] => ADP [cytosol] + Crotonobetaine [cytosol] + H+ [cytosol] + Phosphate [cytosol]
   MetaNetX MNXR96938

52. Sodium proton antiporter (H:NA is 2)
   2 H+ [extracellular space] + Sodium [cytosol] => 2 H+ [cytosol] + Sodium [extracellular space]
   Rhea 29251, 29254; MetaNetX MNXR101915

53. L-carnitine transport via ABC system
   ATP [cytosol] + L-Carnitine [extracellular space] + H2O [cytosol] => ADP [cytosol] + L-Carnitine [cytosol] + H+ [cytosol] + Phosphate [cytosol]
   Rhea 38720, 38719; MetaNetX MNXR96905

54. D-xylose transport in via proton symport
   H+ [extracellular space] + D-Xylose [extracellular space] => H+ [cytosol] + D-Xylose [cytosol]
   Rhea 28959, 28961; MetaNetX MNXR105271

55. Maltotriose transport via ABC system, EC 3.6.3
   ATP [cytosol] + H2O [cytosol] + Maltotriose [extracellular space] => ADP [cytosol] + H+ [cytosol] + Maltotriose [cytosol] + Phosphate [cytosol]
   MetaNetX MNXR101358

56. Galactitol transport via PEP:Pyr PTS
   Galactitol [extracellular space] + Phosphoenolpyruvate [cytosol] => Galactitol 1-phosphate [cytosol] + Pyruvate [cytosol]
   MetaNetX MNXR100018

57. Trehalose transport via PEP:Pyr PTS, EC 2.7.1.69
   Phosphoenolpyruvate [cytosol] + Trehalose [extracellular space] => Pyruvate [cytosol] + Alpha,alpha'-Trehalose 6-phosphate [cytosol]
   MetaNetX MNXR104931

58. Choline transport via ABC system
   ATP [cytosol] + Choline [extracellular space] + H2O [cytosol] => ADP [cytosol] + Choline [cytosol] + H+ [cytosol] + Phosphate [cytosol]
   Rhea 38718, 38716; MetaNetX MNXR96691

59. D-glucosamine transport via PEP:Pyr PTS
   D-Glucosamine [extracellular space] + Phosphoenolpyruvate [cytosol] => D-Glucosamine 6-phosphate [cytosol] + Pyruvate [cytosol]
   MetaNetX MNXR100034

60. L-alanine transport via ABC system
   L-Alanine [extracellular space] + ATP [cytosol] + H2O [cytosol] => ADP [cytosol] + L-Alanine [cytosol] + H+ [cytosol] + Phosphate [cytosol]
   MetaNetX MNXR95703

61. Mannitol transport via PEP:Pyr PTS
   D-Mannitol [extracellular space] + Phosphoenolpyruvate [cytosol] => D-Mannitol 1-phosphate [cytosol] + Pyruvate [cytosol]
   MetaNetX MNXR101677

62. Maltohexaose transport via ABC system
   ATP [cytosol] + H2O [cytosol] + Maltohexaose [extracellular space] => ADP [cytosol] + H+ [cytosol] + Maltohexaose [cytosol] + Phosphate [cytosol]
   MetaNetX MNXR101353

63. Maltose transport via ABC system, EC 3.6.3.19
   ATP [cytosol] + H2O [cytosol] + Maltose [extracellular space] => ADP [cytosol] + H+ [cytosol] + Maltose [cytosol] + Phosphate [cytosol]
   Rhea 22133, 22134; MetaNetX MNXR101362

64. D-alanyl-D-alanine (DalaDala) transport via ABC system (periplasm)
   D-Alanyl-D-alanine [extracellular space] + ATP [cytosol] + H2O [cytosol] => ADP [cytosol] + D-Alanyl-D-alanine [cytosol] + H+ [cytosol] + Phosphate [cytosol]
   Genes: GL50581_1742-t26_1-p1

65. Enterobacterial common antigen (x4) core oligosaccharide lipid A transport via ABC system (periplasm to extracellular)
   ATP [cytosol] + (enterobacterial common antigen)x4 core oligosaccharide lipid A [extracellular space] + H2O [cytosol] => ADP [cytosol] + (enterobacterial common antigen)x4 core oligosaccharide lipid A [cytosol] + H+ [cytosol] + Phosphate [cytosol]
   Genes: GL50581_2323-t26_1-p1

66. D-carnitine transport via ABC system (periplasm)
   ATP [cytosol] + D-Carnitine [extracellular space] + H2O [cytosol] => ADP [cytosol] + D-Carnitine [cytosol] + H+ [cytosol] + Phosphate [cytosol]
   Genes: GL50581_1757-t26_1-p1 or GL50581_2316-t26_1-p1 or GL50581_3399-t26_1-p1

67. Fatty-acid-CoA ligase (dodecanoate transport via vectoral Co-A coupling)
   ATP [cytosol] + CoA [cytosol] + Dodecanoate (n-C12:0) [extracellular space] + H+ [extracellular space] => AMP [cytosol] + Dodecanoyl-CoA (n-C12:0CoA) [cytosol] + H+ [cytosol] + Diphosphate [cytosol]
   Genes: GL50581_2104-t26_1-p1 or GL50581_2579-t26_1-p1

68. Fatty-acid-CoA ligase (octanoate transport via vectoral Co-A coupling)
   ATP [cytosol] + CoA [cytosol] + H+ [extracellular space] + Octanoate (n-C8:0) [extracellular space] => AMP [cytosol] + H+ [cytosol] + Octanoyl-CoA (n-C8:0CoA) [cytosol] + Diphosphate [cytosol]
   Genes: GL50581_2104-t26_1-p1 or GL50581_2579-t26_1-p1

69. 2-O-alpha-mannosyl-D-glycerate transport via PEP:Pyr PTS (periplasm)
   2(alpha-D-Mannosyl)-D-glycerate [extracellular space] + Phosphoenolpyruvate [cytosol] => 2(alpha-D-Mannosyl-6-phosphate)-D-glycerate [cytosol] + Pyruvate [cytosol]
   Genes: GL50581_4299-t26_1-p1

70. Phosphatidate transport via ABC system (n-C14:0, periplasm)
   ATP [cytosol] + H2O [cytosol] + 1,2-ditetradecanoyl-sn-glycerol 3-phosphate [cytosol] => ADP [cytosol] + H+ [cytosol] + 1,2-ditetradecanoyl-sn-glycerol 3-phosphate [extracellular space] + Phosphate [cytosol]
   Genes: GL50581_3198-t26_1-p1 or GL50581_3254-t26_1-p1

71. Phosphatidate transport via ABC system (n-C16:0, periplasm)
   ATP [cytosol] + H2O [cytosol] + 1,2-dihexadecanoyl-sn-glycerol 3-phosphate [cytosol] => ADP [cytosol] + H+ [cytosol] + 1,2-dihexadecanoyl-sn-glycerol 3-phosphate [extracellular space] + Phosphate [cytosol]
   Genes: GL50581_3198-t26_1-p1 or GL50581_3254-t26_1-p1

72. Iron transport from ferric-dicitrate via ABC system (periplasm)
   ATP [cytosol] + Fe(III)dicitrate [extracellular space] + H2O [cytosol] => ADP [cytosol] + 2 Citrate [cytosol] + Iron (Fe3+) [cytosol] + H+ [cytosol] + Phosphate [cytosol]
   Genes: GL50581_826-t26_1-p1

73. L-ascorbate transport via PEP:Pyr PTS (periplasm)
   L-Ascorbate [extracellular space] + Phosphoenolpyruvate [cytosol] => L-ascorbate-6-phosphate [cytosol] + Pyruvate [cytosol]
   Genes: GL50581_4299-t26_1-p1

74. Phosphatidylethanolamine transport via ABC system (n-C14:0, periplasm)
   ATP [cytosol] + H2O [cytosol] + Phosphatidylethanolamine (ditetradecanoyl, n-C14:0) [cytosol] => ADP [cytosol] + H+ [cytosol] + Phosphatidylethanolamine (ditetradecanoyl, n-C14:0) [extracellular space] + Phosphate [cytosol]
   Genes: GL50581_3198-t26_1-p1 or GL50581_3254-t26_1-p1

75. Tungstate transport via ABC system (periplasm)
   ATP [cytosol] + H2O [cytosol] + Tungstate [extracellular space] => ADP [cytosol] + H+ [cytosol] + Phosphate [cytosol] + Tungstate [cytosol]
   Genes: GL50581_737-t26_1-p1

76. Phosphatidylglycerol transport via ABC system (n-C16:0, periplasm)
   ATP [cytosol] + H2O [cytosol] + Phosphatidylglycerol (dihexadecanoyl, n-C16:0) [cytosol] => ADP [cytosol] + H+ [cytosol] + Phosphatidylglycerol (dihexadecanoyl, n-C16:0) [extracellular space] + Phosphate [cytosol]
   Genes: GL50581_3198-t26_1-p1 or GL50581_3254-t26_1-p1

77. Chitobiose transport via PTS
   Chitobiose [extracellular space] + Phosphoenolpyruvate [cytosol] => Chitobiose-6-phosphate [cytosol] + Pyruvate [cytosol]
   Genes: GL50581_3254-t26_1-p1 or GL50581_4299-t26_1-p1

78. Phosphatidylglycerophosphate transport via ABC system (n-C12:0, periplasm)
   ATP [cytosol] + H2O [cytosol] + Phosphatidylglycerophosphate (didodecanoyl, n-C12:0) [cytosol] => ADP [cytosol] + H+ [cytosol] + Phosphatidylglycerophosphate (didodecanoyl, n-C12:0) [extracellular space] + Phosphate [cytosol]
   Genes: GL50581_3198-t26_1-p1 or GL50581_3254-t26_1-p1